C_comes (behzadk/ParaGEM): Pyruvate metabolism
Organism: an organism or community that the file does not name
9 reactions and 11 genes.
The model file names no subsystems; reactions are grouped by the subsystem or pathway that their identifiers have in BiGG, VMH, KEGG or MetaCyc, so a group may be only a fragment of its pathway.

1. Acetate kinase, EC 2.7.2.15
   Acetate + ATP <=> Acetyl phosphate + ADP  (cytosol)
   Genes: EEG91616_1

2. Phosphotransacetylase, EC 2.3.1.8
   Acetyl-CoA + Phosphate <=> Acetyl phosphate + CoA  (cytosol)
   Genes: EEG91507_1

3. D-Lactaldehyde NAD+ oxidoreductase (glutathione-formylating)
   Reduced glutathione + D-Lactaldehyde + NAD+ <=> H+ + (R)-S-Lactoylglutathione + NADH  (cytosol)

4. Oxaloacetate decarboxylase, EC 4.1.1.3
   H+ + Oxaloacetate => CO2 + Pyruvate  (cytosol)
   Genes: EEG88426_1 or EEG90711_1 or (EEG90711_1 and EEG90712_1)

5. Pyruvate formate lyase, EC 2.3.1.54
   CoA + Pyruvate => Acetyl-CoA + Formate  (cytosol)
   Genes: EEG90247_1 or (EEG89177_1 and EEG89178_1) or (EEG90247_1 and EEG90249_1)

6. Acetaldehyde dehydrogenase (acetylating), EC 1.2.1.10
   Acetaldehyde + CoA + NAD+ <=> Acetyl-CoA + H+ + NADH  (cytosol)
   Genes: EEG90440_1

7. Acetaldehyde dehydrogenase
   Acetyl-CoA + 2 H+ + 2 NADH => CoA + Ethanol + 2 NAD+  (cytosol)
   Genes: EEG90440_1

8. Alcohol dehydrogenase (ethanol), EC 1.1.1.71
   Ethanol + NAD+ <=> Acetaldehyde + H+ + NADH  (cytosol)
   Genes: EEG89789_1

9. Alcohol dehydrogenase  reverse rxn  acetaldehyde   ethanol, EC 1.1.1.71
   Acetaldehyde + H+ + NADH => Ethanol + NAD+  (cytosol)
   Genes: EEG90440_1

Genes: EEG90440_1, EEG91616_1, EEG89789_1, EEG88426_1, EEG90711_1, EEG90712_1, EEG90247_1, EEG89177_1, EEG89178_1, EEG90249_1, EEG91507_1